Pathway: Glycolysis / Gluconeogenesis - Lactiplantibacillus plantarum ZJ316
KEGG pathway lpt00010
Organism: Lactiplantibacillus plantarum ZJ316 (Prokaryotes > Bacteria > Bacilli > Lactiplantibacillus)
The steps and any description are KEGG's general ones. This genome's genes are matched to them by orthology.
Class: Metabolism > Carbohydrate metabolism

Glycolysis is the process of converting glucose into pyruvate and generating small amounts of ATP (energy) and NADH (reducing power). It is a central pathway that produces important precursor metabolites: six-carbon compounds of glucose-6P and fructose-6P and three-carbon compounds of glycerone-P, glyceraldehyde-3P, glycerate-3P, phosphoenolpyruvate, and pyruvate. Acetyl-CoA, another important precursor metabolite, is produced by oxidative decarboxylation of pyruvate. When the enzyme genes of this pathway are examined in completely sequenced genomes, the reaction steps of three-carbon compounds from glycerone-P to pyruvate form a conserved core module, which is found in almost all organisms and which sometimes contains operon structures in bacterial genomes. Gluconeogenesis is a synthesis pathway of glucose from noncarbohydrate precursors. It is essentially a reversal of glycolysis with minor variations of alternative paths.

Glycolysis (Embden-Meyerhof pathway), glucose => pyruvate (module M00001, complete in this genome):
(1) alpha-D-Glucose => alpha-D-Glucose 6-phosphate. ATP + alpha-D-Glucose <=> ADP + alpha-D-Glucose 6-phosphate (R01786, EC 2.7.1.2). Catalysed by glucokinase: zj316_1571.
(2) alpha-D-Glucose 6-phosphate <=> D-Fructose 6-phosphate (R13199, EC 5.3.1.9). Catalysed by glucose-6-phosphate isomerase: pgi (zj316_2433).
(3) D-Fructose 6-phosphate => D-Fructose 1,6-bisphosphate. ATP + D-Fructose 6-phosphate <=> ADP + D-Fructose 1,6-bisphosphate (R00756, EC 2.7.1.11). Catalysed by 6-phosphofructokinase 1: pfkA (zj316_1873).
(4) D-Fructose 1,6-bisphosphate <=> Glycerone phosphate + D-Glyceraldehyde 3-phosphate (R01068, EC 4.1.2.13). Catalysed by fructose-bisphosphate aldolase, class II: fba (zj316_0523).
(5) Glycerone phosphate <=> D-Glyceraldehyde 3-phosphate. D-Glyceraldehyde 3-phosphate <=> Glycerone phosphate (R01015, EC 5.3.1.1). Catalysed by triosephosphate isomerase (TIM): tpiA (zj316_0848).
(6) D-Glyceraldehyde 3-phosphate <=> 3-Phospho-D-glyceroyl phosphate. D-Glyceraldehyde 3-phosphate + Orthophosphate + NAD+ <=> 3-Phospho-D-glyceroyl phosphate + NADH + H+ (R01061, EC 1.2.1.12). Catalysed by glyceraldehyde 3-phosphate dehydrogenase (phosphorylating): gapB (zj316_0846).
(7) 3-Phospho-D-glyceroyl phosphate <=> 3-Phospho-D-glycerate. ATP + 3-Phospho-D-glycerate <=> ADP + 3-Phospho-D-glyceroyl phosphate (R01512, EC 2.7.2.3). Catalysed by phosphoglycerate kinase: pgk (zj316_0847).
(8) 3-Phospho-D-glycerate <=> 2-Phospho-D-glycerate. 2-Phospho-D-glycerate <=> 3-Phospho-D-glycerate (R01518, EC 5.4.2.11). Catalysed by 2,3-bisphosphoglycerate-dependent phosphoglycerate mutase: gpmA1 (zj316_0734), gpmA2 (zj316_3007).
(9) 2-Phospho-D-glycerate <=> Phosphoenolpyruvate. 2-Phospho-D-glycerate <=> Phosphoenolpyruvate + H2O (R00658, EC 4.2.1.11). Catalysed by enolase 1/2/3: eno1 (zj316_0849), eno2 (zj316_1893).
(10) Phosphoenolpyruvate => Pyruvate. ATP + Pyruvate <=> ADP + Phosphoenolpyruvate (R00200, EC 2.7.1.40). Catalysed by pyruvate kinase: pyk (zj316_1872).

Pyruvate oxidation, pyruvate => acetyl-CoA (module M00307, complete in this genome):
(1) Pyruvate + Thiamin diphosphate => 2-(alpha-Hydroxyethyl)thiamine diphosphate. Pyruvate + Thiamin diphosphate <=> 2-(alpha-Hydroxyethyl)thiamine diphosphate + CO2 (R00014, EC 1.2.4.1). Catalysed by pyruvate dehydrogenase E1 component subunit alpha: pdhA (zj316_2152); pyruvate dehydrogenase E1 component subunit beta: pdhB (zj316_2151).
(2) 2-(alpha-Hydroxyethyl)thiamine diphosphate + Enzyme N6-(lipoyl)lysine <=> [Dihydrolipoyllysine-residue acetyltransferase] S-acetyldihydrolipoyllysine + Thiamin diphosphate (R03270, EC 1.2.4.1). Catalysed by pyruvate dehydrogenase E1 component subunit alpha: pdhA; pyruvate dehydrogenase E1 component subunit beta: pdhB.
(3) [Dihydrolipoyllysine-residue acetyltransferase] S-acetyldihydrolipoyllysine <=> Acetyl-CoA + Enzyme N6-(dihydrolipoyl)lysine. Acetyl-CoA + Enzyme N6-(dihydrolipoyl)lysine <=> CoA + [Dihydrolipoyllysine-residue acetyltransferase] S-acetyldihydrolipoyllysine (R02569, EC 2.3.1.12). Catalysed by pyruvate dehydrogenase E2 component (dihydrolipoyllysine-residue acetyltransferase): pdhC (zj316_2150).
* Alternative to steps 1-3: Pyruvate => Acetyl-CoA. Pyruvate + CoA + NAD+ <=> Acetyl-CoA + CO2 + NADH + H+ (R00209, EC 1.2.1.104). Catalysed by pyruvate dehydrogenase E1 component subunit alpha: pdhA; pyruvate dehydrogenase E1 component subunit beta: pdhB; dihydrolipoyl dehydrogenase: pdhD (zj316_2149); pyruvate dehydrogenase E2 component (dihydrolipoyllysine-residue acetyltransferase): pdhC.
(4) Enzyme N6-(dihydrolipoyl)lysine <=> Enzyme N6-(lipoyl)lysine. Enzyme N6-(dihydrolipoyl)lysine + NAD+ <=> Enzyme N6-(lipoyl)lysine + NADH + H+ (R07618, EC 1.8.1.4). Catalysed by dihydrolipoyl dehydrogenase: pdhD.

Further reactions:
* Oxaloacetate => Phosphoenolpyruvate. ATP + Oxaloacetate <=> ADP + Phosphoenolpyruvate + CO2 (R00341, EC 4.1.1.49). Catalysed by phosphoenolpyruvate carboxykinase (ATP): pck (zj316_0056).
* alpha-D-Glucose <=> beta-D-Glucose (R01602, EC 5.1.3.3). Catalysed by aldose 1-epimerase: galM3 (zj316_0116), galM1 (zj316_0880), galM2 (zj316_1723).
* beta-D-Glucose => beta-D-Glucose 6-phosphate. ATP + beta-D-Glucose <=> ADP + beta-D-Glucose 6-phosphate (R01600, EC 2.7.1.2). Catalysed by glucokinase: zj316_1571.
* alpha-D-Glucose 6-phosphate <=> beta-D-Glucose 6-phosphate (R02739, EC 5.3.1.9). Catalysed by glucose-6-phosphate isomerase: pgi.
* alpha-D-Glucose 6-phosphate <=> beta-D-Fructose 6-phosphate (R02740, EC 5.3.1.9). Catalysed by glucose-6-phosphate isomerase: pgi.
* Pyruvate <=> Phosphoenolpyruvate. ATP + Pyruvate + H2O <=> AMP + Phosphoenolpyruvate + Orthophosphate (R00199, EC 2.7.9.2). Catalysed by pyruvate, water dikinase: pps (zj316_1885).
* (S)-Lactate <=> Pyruvate. (S)-Lactate + NAD+ <=> Pyruvate + NADH + H+ (R00703, EC 1.1.1.27). Catalysed by L-lactate dehydrogenase: ldh2 (zj316_1133), hicD1 (zj316_0541), ldh1 (zj316_0683), hicD2 (zj316_1273), hicD3 (zj316_2322).
* Ethanol <=> Acetaldehyde. Ethanol + NAD+ <=> Acetaldehyde + NADH + H+ (R00754, EC 1.1.1.1). Catalysed by alcohol dehydrogenase: zj316_0295; acetaldehyde dehydrogenase / alcohol dehydrogenase: adhE (zj316_0201), acdH (zj316_0522).
* D-Glucose 1-phosphate <=> alpha-D-Glucose 6-phosphate (R00959, EC 5.4.2.2). Catalysed by phosphoglucomutase: pgm3 (zj316_0825).
* D-Glucose => alpha-D-Glucose 6-phosphate. Protein N(pi)-phospho-L-histidine + D-Glucose <=> Protein histidine + alpha-D-Glucose 6-phosphate (R02738, EC 2.7.1.199). Catalysed by sugar PTS system EIIA component: pts11A (zj316_0927), pts23A (zj316_2857).
* Salicin => Salicin 6-phosphate. Protein N(pi)-phospho-L-histidine + Salicin <=> Protein histidine + Salicin 6-phosphate (R04394, EC 2.7.1.-). Catalysed by sugar PTS system EIIA component: pts11A, pts23A.
* Salicin 6-phosphate => beta-D-Glucose 6-phosphate. Salicin 6-phosphate + H2O <=> Salicyl alcohol + beta-D-Glucose 6-phosphate (R05134, EC 3.2.1.86). Catalysed by 6-phospho-beta-glucosidase: pbg3 (zj316_1448), pbg1 (zj316_0605), pbg8 (zj316_0139), pbg9 (zj316_0142), pbg10 (zj316_0143), pbg6 (zj316_2860), pbg1 (zj316_2986), pbg4 (zj316_2661), pbg5 (zj316_2662).
* Arbutin => Arbutin 6-phosphate. Protein N(pi)-phospho-L-histidine + Arbutin <=> Protein histidine + Arbutin 6-phosphate (R05132, EC 2.7.1.-). Catalysed by sugar PTS system EIIA component: pts11A, pts23A.
* Arbutin 6-phosphate => beta-D-Glucose 6-phosphate. Arbutin 6-phosphate + H2O <=> Hydroquinone + beta-D-Glucose 6-phosphate (R05133, EC 3.2.1.86). Catalysed by 6-phospho-beta-glucosidase: pbg3, pbg1, pbg8, pbg9, pbg10, pbg6, pbg4, pbg5.

Compounds on the reference map, across all species:
Pyruvate; Acetyl-CoA; D-Glucose; Acetate; Oxaloacetate; Thiamin diphosphate; Phosphoenolpyruvate; Acetaldehyde; D-Fructose 6-phosphate; D-Glucose 1-phosphate; Glycerone phosphate; D-Glyceraldehyde 3-phosphate; (S)-Lactate; 3-Phospho-D-glycerate; beta-D-Glucose; 3-Phospho-D-glyceroyl phosphate; alpha-D-Glucose; D-Fructose 1,6-bisphosphate; Ethanol; 2-Phospho-D-glycerate; alpha-D-Glucose 6-phosphate; 2,3-Bisphospho-D-glycerate; beta-D-Glucose 6-phosphate; Salicin; 2-(alpha-Hydroxyethyl)thiamine diphosphate; Arbutin; Arbutin 6-phosphate; Salicin 6-phosphate; Enzyme N6-(lipoyl)lysine; Enzyme N6-(dihydrolipoyl)lysine; [Dihydrolipoyllysine-residue acetyltransferase] S-acetyldihydrolipoyllysine

Modules complete in this genome:
* Glycolysis, core module involving three-carbon compounds (M00002)
* Glycolysis (Embden-Meyerhof pathway), glucose => pyruvate (M00001)
* Pyruvate oxidation, pyruvate => acetyl-CoA (M00307)

Related pathways:
* Citrate cycle (TCA cycle); Pentose phosphate pathway; Starch and sucrose metabolism; Pyruvate metabolism; Propanoate metabolism
